Metabolic pathways - Klebsiella electrica (part 7 of 10)
KEGG pathway ree01100
Organism: Klebsiella electrica (Prokaryotes > Bacteria > Enterobacteria > Klebsiella)
Derived from the reference map by orthology, which does not show that the pathway is active here.

[Further reactions]
  Acetoacetyl-CoA <=> Acetoacetate. Succinyl-CoA + Acetoacetate <=> Succinate + Acetoacetyl-CoA (R00410, EC 2.8.3.5). Catalysed by 3-oxoacid CoA-transferase subunit A: scoA (electrica_02179); 3-oxoacid CoA-transferase subunit B: scoB (electrica_02178).
  Acetoacetyl-CoA <=> (S)-3-Hydroxybutanoyl-CoA. (S)-3-Hydroxybutanoyl-CoA + NADP+ <=> Acetoacetyl-CoA + NADPH + H+ (R01976, EC 1.1.1.157). Catalysed by 3-hydroxybutyryl-CoA dehydrogenase: mmgB, paaH.
  (S)-3-Hydroxybutanoyl-CoA <=> (R)-3-Hydroxybutanoyl-CoA (R03276, EC 5.1.2.3). Catalysed by 3-hydroxyacyl-CoA dehydrogenase / enoyl-CoA hydratase / 3-hydroxybutyryl-CoA epimerase: fadJ; 3-hydroxyacyl-CoA dehydrogenase / enoyl-CoA hydratase / 3-hydroxybutyryl-CoA epimerase / enoyl-CoA isomerase: fadB.
  3-Oxopropanoate <=> beta-Alanine. beta-Alanine + 2-Oxoglutarate <=> 3-Oxopropanoate + L-Glutamate (R00908, EC 2.6.1.19, 2.6.1.55). Catalysed by 4-aminobutyrate aminotransferase: puuE; taurine---2-oxoglutarate transaminase: tpa (electrica_03725).
  Propanoyl-CoA <=> Propanoyl phosphate. Propanoyl-CoA + Orthophosphate <=> Propanoyl phosphate + CoA (R00921, EC 2.3.1.8). Catalysed by phosphate acetyltransferase: pta_1, pta_2; putative phosphotransacetylase: pduL_1, pduL_2.
  Propanoyl-CoA <=> 2-Methylacetoacetyl-CoA. Propanoyl-CoA + Acetyl-CoA <=> CoA + 2-Methylacetoacetyl-CoA (R00927, EC 2.3.1.16). Catalysed by acetyl-CoA acyltransferase: fadI, fadA.
  2,5-Dichloro-4-oxohex-2-enedioate <=> 2,5-Dichloro-carboxymethylenebut-2-en-4-olide. 2,5-Dichloro-carboxymethylenebut-2-en-4-olide + H2O <=> 2,5-Dichloro-4-oxohex-2-enedioate (R06835, EC 3.1.1.45). Catalysed by carboxymethylenebutenolidase: clcD_1 (electrica_00664), clcD_2 (electrica_04863).
  Fumarate <=> L-Aspartate. L-Aspartate <=> Fumarate + Ammonia (R00490, EC 4.3.1.1). Catalysed by aspartate ammonia-lyase: aspA (electrica_04672).
  L-Glutamate <=> L-Glutamine. L-Glutamine + H2O <=> L-Glutamate + Ammonia (R00256, EC 3.5.1.2, 6.3.5.5). Catalysed by glutaminase: glsA2 (electrica_02477); carbamoyl-phosphate synthase large subunit: carB; carbamoyl-phosphate synthase small subunit: carA.
  2-Oxoglutaramate <=> 2-Oxoglutarate. 2-Oxoglutaramate + H2O <=> 2-Oxoglutarate + Ammonia (R00269, EC 3.5.1.3). Catalysed by omega-amidase: ramA_2 (electrica_04111).
  L-Glutamate <=> D-Glutamate (R00260, EC 5.1.1.3). Catalysed by glutamate racemase: murI (electrica_04929).
  2-Oxoglutarate <=> L-Glutamate. 2 L-Glutamate + NADP+ <=> L-Glutamine + 2-Oxoglutarate + NADPH + H+ (R00114, EC 1.4.1.13). Catalysed by glutamate synthase (NADPH) large chain: gltB; glutamate synthase (NADPH) small chain: gltD_1.
  L-Glutamate <=> (S)-1-Pyrroline-5-carboxylate. (S)-1-Pyrroline-5-carboxylate + NAD+ + 2 H2O <=> L-Glutamate + NADH + H+ (R00707, EC 1.2.1.88). Catalysed by RHH-type transcriptional regulator, proline utilization regulon repressor / proline dehydrogenase / delta 1-pyrroline-5-carboxylate dehydrogenase: putA.
  2-Oxoglutarate <=> L-Glutamate. L-Glutamate + NAD+ + H2O <=> 2-Oxoglutarate + Ammonia + NADH + H+ (R00243, EC 1.4.1.3). Catalysed by glutamate dehydrogenase (NAD(P)+): gdhA_1.
  2-Hydroxy-3-oxopropanoate <=> 2-Dehydro-3-deoxy-D-glucarate. 2-Hydroxy-3-oxopropanoate + Pyruvate <=> 2-Dehydro-3-deoxy-D-glucarate (R03277, EC 4.1.2.20). Catalysed by 2-dehydro-3-deoxyglucarate aldolase: garL (electrica_00551).
  Glyoxylate <=> Glycolate. Glycolate + NADP+ <=> Glyoxylate + NADPH + H+ (R00465, EC 1.1.1.79). Catalysed by glyoxylate/hydroxypyruvate/2-ketogluconate reductase: ghrB; glyoxylate/hydroxypyruvate reductase: ghrA_1, ghrA_2.
  (4R)-4-Hydroxy-2-oxoglutarate <=> L-erythro-4-Hydroxyglutamate. L-erythro-4-Hydroxyglutamate + 2-Oxoglutarate <=> (4R)-4-Hydroxy-2-oxoglutarate + L-Glutamate (R05052, EC 2.6.1.1). Catalysed by aspartate aminotransferase: electrica_01738; aspartate aminotransferase: aspC.
  L-erythro-4-Hydroxyglutamate <=> L-1-Pyrroline-3-hydroxy-5-carboxylate. L-1-Pyrroline-3-hydroxy-5-carboxylate + NAD+ + 2 H2O <=> L-erythro-4-Hydroxyglutamate + NADH + H+ (R04444, EC 1.2.1.88). Catalysed by RHH-type transcriptional regulator, proline utilization regulon repressor / proline dehydrogenase / delta 1-pyrroline-5-carboxylate dehydrogenase: putA.
  L-erythro-4-Hydroxyglutamate <=> L-1-Pyrroline-3-hydroxy-5-carboxylate. L-1-Pyrroline-3-hydroxy-5-carboxylate + NADP+ + 2 H2O <=> L-erythro-4-Hydroxyglutamate + NADPH + H+ (R04445, EC 1.2.1.88). Catalysed by RHH-type transcriptional regulator, proline utilization regulon repressor / proline dehydrogenase / delta 1-pyrroline-5-carboxylate dehydrogenase: putA.
  L-erythro-4-Hydroxyglutamate <=> L-4-Hydroxyglutamate semialdehyde. L-erythro-4-Hydroxyglutamate + NADH + H+ <=> L-4-Hydroxyglutamate semialdehyde + NAD+ + H2O (R05051, EC 1.2.1.88). Catalysed by RHH-type transcriptional regulator, proline utilization regulon repressor / proline dehydrogenase / delta 1-pyrroline-5-carboxylate dehydrogenase: putA.
  Pyridoxine <=> Pyridoxine phosphate. ATP + Pyridoxine <=> ADP + Pyridoxine phosphate (R01909, EC 2.7.1.35). Catalysed by pyridoxine kinase: pdxK (electrica_01354), pdxY (electrica_02280).
  Glycine <=> L-2-Amino-3-oxobutanoic acid. Acetyl-CoA + Glycine <=> CoA + L-2-Amino-3-oxobutanoic acid (R00371, EC 2.3.1.29). Catalysed by glycine C-acetyltransferase: kbl (electrica_00129).
  Glycine <=> L-Threonine. L-Threonine <=> Glycine + Acetaldehyde (R00751, EC 4.1.2.48). Catalysed by threonine aldolase: ltaE (electrica_03415).
  L-Threonine <=> L-2-Amino-3-oxobutanoic acid. L-Threonine + NAD+ <=> L-2-Amino-3-oxobutanoic acid + NADH + H+ (R01465, EC 1.1.1.103). Catalysed by threonine 3-dehydrogenase: tdh_1 (electrica_00130).
  Ammonia <=> Hydroxylamine. Ammonia + NAD+ + H2O <=> Hydroxylamine + NADH + H+ (R00143, EC 1.7.99.1). Catalysed by hydroxylamine reductase: hcp (electrica_03411).
  Carbamoyl phosphate + Oxamate <=> Oxalureate. Carbamoyl phosphate + Oxamate <=> Orthophosphate + Oxalureate (R02937, EC 2.1.3.5). Catalysed by oxamate carbamoyltransferase: atzE (electrica_03269).
  L-Aspartate <=> D-Aspartate (R00491, EC 5.1.1.13). Catalysed by aspartate racemase: electrica_04626.
  Pyruvate <=> (S)-Lactate. (S)-Lactate + 2 Ferricytochrome c <=> Pyruvate + 2 Ferrocytochrome c + 2 H+ (R00196, EC 1.1.2.3). Catalysed by L-lactate dehydrogenase (cytochrome): lldD_1 (electrica_00140), lldD_2 (electrica_03806).
  Acetate <=> Acetyl adenylate. ATP + Acetate <=> Diphosphate + Acetyl adenylate (R00316, EC 6.2.1.1). Catalysed by acetyl-CoA synthetase: acs.
  Acetyl adenylate <=> Acetyl-CoA. Acetyl adenylate + CoA <=> AMP + Acetyl-CoA (R00236, EC 6.2.1.1). Catalysed by acetyl-CoA synthetase: acs.
  Acetaldehyde <=> Acetate. Acetaldehyde + NADP+ + H2O <=> Acetate + NADPH + H+ (R00711, EC 1.2.1.-). Catalysed by aldehyde dehydrogenase: aldB (electrica_01058).
  Methylphosphonate <=> alpha-D-Ribose 1-methylphosphonate 5-triphosphate. ATP + Methylphosphonate <=> alpha-D-Ribose 1-methylphosphonate 5-triphosphate + Adenine (R10185, EC 2.7.8.37). Catalysed by alpha-D-ribose 1-methylphosphonate 5-triphosphate synthase subunit PhnL: phnL (electrica_04696); alpha-D-ribose 1-methylphosphonate 5-triphosphate synthase subunit PhnI: phnI (electrica_04693); alpha-D-ribose 1-methylphosphonate 5-triphosphate synthase subunit PhnH: phnH (electrica_04692); alpha-D-ribose 1-methylphosphonate 5-triphosphate synthase subunit PhnG: phnG (electrica_04691).
  alpha-D-Ribose 1-methylphosphonate 5-triphosphate <=> alpha-D-Ribose 1-methylphosphonate 5-phosphate. alpha-D-Ribose 1-methylphosphonate 5-triphosphate + H2O <=> alpha-D-Ribose 1-methylphosphonate 5-phosphate + Diphosphate (R10186, EC 3.6.1.63). Catalysed by alpha-D-ribose 1-methylphosphonate 5-triphosphate diphosphatase: phnM (electrica_04697).
  alpha-D-Ribose 1-methylphosphonate 5-phosphate <=> alpha-D-Ribose 1,2-cyclic phosphate 5-phosphate. alpha-D-Ribose 1-methylphosphonate 5-phosphate + S-Adenosyl-L-methionine + Reduced acceptor <=> alpha-D-Ribose 1,2-cyclic phosphate 5-phosphate + Methane + L-Methionine + 5'-Deoxyadenosine + Acceptor (R10204, EC 4.7.1.1). Catalysed by alpha-D-ribose 1-methylphosphonate 5-phosphate C-P lyase: phnJ (electrica_04694).
  alpha-D-Ribose 1,2-cyclic phosphate 5-phosphate <=> D-Ribose 1,5-bisphosphate. alpha-D-Ribose 1,2-cyclic phosphate 5-phosphate + H2O <=> D-Ribose 1,5-bisphosphate (R10205, EC 3.1.4.55). Catalysed by phosphoribosyl 1,2-cyclic phosphate phosphodiesterase: phnP (electrica_04700).
  D-Ribose 1,5-bisphosphate <=> 5-Phospho-alpha-D-ribose 1-diphosphate. D-Ribose 1,5-bisphosphate + ATP <=> 5-Phospho-alpha-D-ribose 1-diphosphate + ADP (R06836, EC 2.7.4.23). Catalysed by ribose 1,5-bisphosphokinase: phnN (electrica_04698).
  Acetyl phosphate <=> Acetate. Acetyl phosphate + H2O <=> Acetate + Orthophosphate (R00317, EC 3.6.1.7). Catalysed by acylphosphatase: yccX (electrica_03323).
  Pyruvate <=> Acetyl-CoA. Acetyl-CoA + Formate <=> CoA + Pyruvate (R00212, EC 2.3.1.54). Catalysed by formate C-acetyltransferase: pflB (electrica_03379).
  Pyruvate <=> (R)-Lactate. (R)-Lactate + NAD+ <=> Pyruvate + NADH + H+ (R00704, EC 1.1.1.28). Catalysed by D-lactate dehydrogenase (quinone): dld (electrica_01581); D-lactate dehydrogenase: ldhA (electrica_02734).
  Pyruvate <=> L-Cysteine. L-Cysteine + H2O <=> Hydrogen sulfide + Pyruvate + Ammonia (R00782, EC 4.4.1.13). Catalysed by cysteine-S-conjugate beta-lyase: metC_1; cysteine-S-conjugate beta-lyase: patB.
  L-Cystine <=> Thiocysteine. L-Cystine + H2O <=> Pyruvate + Ammonia + Thiocysteine (R02408, EC 4.4.1.13). Catalysed by cysteine-S-conjugate beta-lyase: metC_1; cysteine-S-conjugate beta-lyase: patB.
  L-Cysteate <=> 3-Sulfopyruvate. L-Cysteate + 2-Oxoglutarate <=> 3-Sulfopyruvate + L-Glutamate (R02433, EC 2.6.1.1). Catalysed by aspartate aminotransferase: electrica_01738; aspartate aminotransferase: aspC.
  L-Cysteate <=> Pyruvate. L-Cysteate + H2O <=> Pyruvate + HSO3- + Ammonia (R07634, EC 4.4.1.25). Catalysed by L-cysteate sulfo-lyase: cuyA (electrica_04627).
  D-Alanine <=> O-D-Alanyl-poly(ribitol phosphate). ATP + D-Alanine + Poly(ribitol phosphate) <=> AMP + Diphosphate + O-D-Alanyl-poly(ribitol phosphate) (R02718, EC 6.1.1.13). Catalysed by D-alanine--poly(phosphoribitol) ligase subunit 1: dltA (electrica_05596); D-alanine--poly(phosphoribitol) ligase subunit 2: electrica_05597.
  Pyruvate <=> Mercaptopyruvate. Mercaptopyruvate + Thioredoxin <=> Hydrogen sulfide + Pyruvate + Thioredoxin disulfide (R03105, EC 2.8.1.2). Catalysed by thiosulfate/3-mercaptopyruvate sulfurtransferase: sseA (electrica_01259).
  L-Cysteine <=> D-Cysteine (R00903, EC 5.1.1.10). Catalysed by amino-acid racemase: electrica_00862.
  D-Cysteine <=> Pyruvate. D-Cysteine + H2O <=> Hydrogen sulfide + Ammonia + Pyruvate (R01874, EC 4.4.1.15). Catalysed by D-cysteine desulfhydrase: dcyD (electrica_01814).
  Pyruvate <=> Acetate. Pyruvate + Ubiquinone + H2O <=> Acetate + Ubiquinol + CO2 (R03145, EC 1.2.5.1). Catalysed by pyruvate dehydrogenase (quinone): poxB (electrica_03414).
  3-Sulfinylpyruvate <=> 3-Sulfino-L-alanine. 3-Sulfino-L-alanine + 2-Oxoglutarate <=> 3-Sulfinylpyruvate + L-Glutamate (R02619, EC 2.6.1.1). Catalysed by aspartate aminotransferase: electrica_01738; aspartate aminotransferase: aspC.
  L-Cysteine + [Enzyme]-cysteine <=> [Enzyme]-S-sulfanylcysteine. [Enzyme]-cysteine + L-Cysteine <=> [Enzyme]-S-sulfanylcysteine + L-Alanine (R07460, EC 2.8.1.7). Catalysed by cysteine desulfurase: iscS (electrica_01250), nifS (electrica_03305).
  Taurine <=> Sulfoacetaldehyde. Taurine + 2-Oxoglutarate <=> Sulfoacetaldehyde + L-Glutamate (R01684, EC 2.6.1.55). Catalysed by taurine---2-oxoglutarate transaminase: tpa.
  Sulfoacetaldehyde <=> 2-Hydroxyethanesulfonate. Sulfoacetaldehyde + NADPH + H+ <=> 2-Hydroxyethanesulfonate + NADP+ (R02600, EC 1.1.1.313). Catalysed by sulfoacetaldehyde reductase: isfD (electrica_03726).
  Pyruvate <=> (R)-Lactate. (R)-Lactate + Quinone <=> Pyruvate + Hydroquinone (R11591, EC 1.1.5.12). Catalysed by D-lactate dehydrogenase (quinone): dld.
  Mercaptopyruvate <=> L-Cysteine. L-Cysteine + 2-Oxoglutarate <=> Mercaptopyruvate + Glutamate (R00896, EC 2.6.1.1). Catalysed by aspartate aminotransferase: electrica_01738; aspartate aminotransferase: aspC.
  Methylglyoxal <=> Hydroxyacetone. Methylglyoxal + NADPH + H+ <=> Hydroxyacetone + NADP+ (R02528, EC 1.1.1.-). Catalysed by NADP-dependent alcohol dehydrogenase: yqhD (electrica_00655).
  Phosphoenolpyruvate <=> Pyruvate. Nucleoside triphosphate + Pyruvate <=> NDP + Phosphoenolpyruvate (R02320, EC 2.7.1.40). Catalysed by pyruvate kinase: pykA, pykF.
  Oxaloacetate <=> L-Aspartate. L-Aspartate + H2O + Oxygen <=> Oxaloacetate + Ammonia + Hydrogen peroxide (R00357, EC 1.4.3.16). Catalysed by L-aspartate oxidase: nadB.
  L-Threonine O-3-phosphate <=> D-1-Aminopropan-2-ol O-phosphate. L-Threonine O-3-phosphate <=> D-1-Aminopropan-2-ol O-phosphate + CO2 (R06530, EC 4.1.1.81). Catalysed by threonine-phosphate decarboxylase: cobD (electrica_00891).
  2-Oxoglutarate <=> Succinyl-CoA. 2-Oxoglutarate + CoA + NAD+ <=> Succinyl-CoA + CO2 + NADH + H+ (R08549, EC 1.2.1.105). Catalysed by 2-oxoglutarate dehydrogenase E1 component: sucA; dihydrolipoyl dehydrogenase: lpd, lpdA; 2-oxoglutarate dehydrogenase E2 component (dihydrolipoamide succinyltransferase): sucB.
  D-Glutamate <=> D-Glutamine. D-Glutamine + H2O <=> D-Glutamate + Ammonia (R01579, EC 3.5.1.2). Catalysed by glutaminase: glsA2.
  L-Glutamine <=> D-Glutamine (R00579, EC 5.1.1.10). Catalysed by amino-acid racemase: electrica_00862.
  Succinate semialdehyde <=> 2,4-Dihydroxyhept-2-enedioate. Succinate semialdehyde + Pyruvate <=> 2,4-Dihydroxyhept-2-enedioate (R01647, EC 4.1.2.52). Catalysed by 4-hydroxy-2-oxoheptanedioate aldolase: hpcH (electrica_04377).
  2-Hydroxy-2,4-pentadienoate <=> 2-Hydroxy-6-oxonona-2,4-diene-1,9-dioate. 2-Hydroxy-2,4-pentadienoate + Succinate <=> 2-Hydroxy-6-oxonona-2,4-diene-1,9-dioate + H2O (R02603, EC 3.7.1.14). Catalysed by 2-hydroxy-6-oxonona-2,4-dienedioate hydrolase: mhpC.
  2-Methylprop-2-enoyl-CoA <=> (S)-3-Hydroxyisobutyryl-CoA. 2-Methylprop-2-enoyl-CoA + H2O <=> (S)-3-Hydroxyisobutyryl-CoA (R04224, EC 4.2.1.17). Catalysed by enoyl-CoA hydratase: paaF; 3-hydroxyacyl-CoA dehydrogenase / enoyl-CoA hydratase / 3-hydroxybutyryl-CoA epimerase: fadJ; 3-hydroxyacyl-CoA dehydrogenase / enoyl-CoA hydratase / 3-hydroxybutyryl-CoA epimerase / enoyl-CoA isomerase: fadB.
  (S)-3-Hydroxyisobutyrate <=> (S)-Methylmalonate semialdehyde. (S)-3-Hydroxyisobutyrate + NAD+ <=> (S)-Methylmalonate semialdehyde + NADH + H+ (R05066, EC 1.1.1.31). Catalysed by 3-hydroxyisobutyrate dehydrogenase: garR_2 (electrica_02539).
  (S)-Methylmalonate semialdehyde <=> Propanoyl-CoA. (S)-Methylmalonate semialdehyde + CoA + NAD+ <=> Propanoyl-CoA + CO2 + NADH + H+ (R00935, EC 1.2.1.27). Catalysed by malonate-semialdehyde dehydrogenase (acetylating) / methylmalonate-semialdehyde dehydrogenase: iolA.
  (9Z,12Z,15Z)-Octadecatrienoic acid <=> Phosphatidylcholine. Phosphatidylcholine + H2O <=> 1-Acyl-sn-glycero-3-phosphocholine + (9Z,12Z,15Z)-Octadecatrienoic acid (R07859, EC 3.1.1.4). Catalysed by phospholipase A1/A2: pldA (electrica_04873).
  (9Z,12Z,15Z)-Octadecatrienoic acid <=> Phosphatidylcholine. Phosphatidylcholine + H2O <=> 2-Acyl-sn-glycero-3-phosphocholine + (9Z,12Z,15Z)-Octadecatrienoic acid (R07860, EC 3.1.1.32). Catalysed by phospholipase A1/A2: pldA.
  D-Phenylalanine <=> Phenylpyruvate. D-Phenylalanine + H2O + Quinone <=> Phenylpyruvate + Ammonia + Hydroquinone (R01374, EC 1.4.5.1). Catalysed by D-amino-acid dehydrogenase: dadA (electrica_01947).
  2-Phenylacetamide <=> Phenylacetic acid. 2-Phenylacetamide + H2O <=> Phenylacetic acid + Ammonia (R02540, EC 3.5.1.4). Catalysed by amidase: electrica_03208, mdlY_2 (electrica_03734).
  Phenylacetic acid <=> Phenylacetaldehyde. Phenylacetaldehyde + NAD+ + H2O <=> Phenylacetic acid + NADH + H+ (R02536, EC 1.2.1.39). Catalysed by phenylacetaldehyde dehydrogenase: feaB_1 (electrica_02724), feaB_2 (electrica_03756).
  L-Phenylalanine <=> N-Acetyl-L-phenylalanine. Acetyl-CoA + L-Phenylalanine <=> CoA + N-Acetyl-L-phenylalanine (R00693, EC 2.3.1.53). Catalysed by L-phenylalanine/L-methionine N-acetyltransferase: electrica_00293.
  L-Phenylalanine <=> 2-Phenylacetamide. L-Phenylalanine + Oxygen <=> 2-Phenylacetamide + CO2 (R00698, EC 1.11.1.21). Catalysed by catalase-peroxidase: katG (electrica_02569).
  4-Hydroxyphenylacetaldehyde <=> 4-Hydroxyphenylacetate. 4-Hydroxyphenylacetaldehyde + NAD+ + H2O <=> 4-Hydroxyphenylacetate + NADH + H+ (R02695, EC 1.2.1.39). Catalysed by phenylacetaldehyde dehydrogenase: feaB_1, feaB_2.
  4-Hydroxyphenylacetate <=> 3,4-Dihydroxyphenylacetate. 4-Hydroxyphenylacetate + Oxygen + NADH + H+ <=> 3,4-Dihydroxyphenylacetate + NAD+ + H2O (R02698, EC 1.14.14.9). Catalysed by 4-hydroxyphenylacetate 3-monooxygenase: hpaB (electrica_04380); flavin reductase (NADH): hpaC.
  Mandelonitrile <=> Prunasin. Prunasin + H2O <=> Mandelonitrile + D-Glucose (R02558, EC 3.2.1.21). Catalysed by beta-glucosidase: bglX_1 (electrica_01582), bglX_2 (electrica_02538).
  Prunasin <=> Amygdalin. Prunasin + D-Glucose <=> Amygdalin + H2O (R02985, EC 3.2.1.21). Catalysed by beta-glucosidase: bglX_1, bglX_2.
  Quercetin <=> Isoquercitrin. Isoquercitrin + H2O <=> Quercetin + beta-D-Glucose (R13065, EC 3.2.1.21). Catalysed by beta-glucosidase: bglX_1, bglX_2.
  Feruloyl-CoA <=> 4-Hydroxy-3-methoxyphenyl-beta-hydroxypropanoyl-CoA. Feruloyl-CoA + H2O <=> 4-Hydroxy-3-methoxyphenyl-beta-hydroxypropanoyl-CoA (R05772, EC 4.1.2.61). Catalysed by feruloyl-CoA hydratase/lyase: electrica_04643.
  4-Hydroxy-3-methoxyphenyl-beta-hydroxypropanoyl-CoA <=> 4-Hydroxy-3-methoxy-benzaldehyde. 4-Hydroxy-3-methoxyphenyl-beta-hydroxypropanoyl-CoA <=> 4-Hydroxy-3-methoxy-benzaldehyde + Acetyl-CoA (R05773, EC 4.1.2.61). Catalysed by feruloyl-CoA hydratase/lyase: electrica_04643.
  4-Coumaryl alcohol <=> p-Hydroxyphenyl lignin (R04007, EC 1.11.1.21). Catalysed by catalase-peroxidase: katG.
  Coniferyl alcohol <=> Guaiacyl lignin (R02596, EC 1.11.1.21). Catalysed by catalase-peroxidase: katG.
  Sinapyl alcohol <=> Syringyl lignin (R03919, EC 1.11.1.21). Catalysed by catalase-peroxidase: katG.
  Itaconate <=> Itaconyl-CoA. ATP + Itaconate + CoA <=> ADP + Orthophosphate + Itaconyl-CoA (R02404, EC 6.2.1.5). Catalysed by succinyl-CoA synthetase alpha subunit: sucD; succinyl-CoA synthetase beta subunit: sucC.
  Glycerone phosphate <=> Methylglyoxal. Glycerone phosphate <=> Methylglyoxal + Orthophosphate (R01016, EC 4.2.3.3). Catalysed by methylglyoxal synthase: mgsA (electrica_03329).
  2-Deoxy-5-keto-D-gluconic acid 6-phosphate <=> 2-Deoxy-5-keto-D-gluconic acid. 2-Deoxy-5-keto-D-gluconic acid + ATP <=> 2-Deoxy-5-keto-D-gluconic acid 6-phosphate + ADP (R05661, EC 2.7.1.92). Catalysed by 5-dehydro-2-deoxygluconokinase: iolC (electrica_04535).
  D-Ribulose 5-phosphate <=> D-Ribulose. ATP + D-Ribulose <=> ADP + D-Ribulose 5-phosphate (R01526, EC 2.7.1.16, 2.7.1.47). Catalysed by L-ribulokinase: araB_3 (electrica_04273); D-ribulokinase: araB_2 (electrica_01610).
  D-Ribulose <=> Ribitol. Ribitol + NAD+ <=> D-Ribulose + NADH + H+ (R01895, EC 1.1.1.56). Catalysed by ribitol 2-dehydrogenase: rbtD (electrica_01611).
  GTP <=> GMP. GTP + H2O <=> GMP + Diphosphate (R00426, EC 3.6.1.9). Catalysed by nucleoside triphosphate diphosphatase: mazG.
  GTP <=> Guanosine 3'-diphosphate 5'-triphosphate. ATP + GTP <=> AMP + Guanosine 3'-diphosphate 5'-triphosphate (R00429, EC 2.7.6.5). Catalysed by GTP pyrophosphokinase: relA (electrica_00933); GTP diphosphokinase / guanosine-3',5'-bis(diphosphate) 3'-diphosphatase: spoT (electrica_00095).
  Guanosine 3'-diphosphate 5'-triphosphate <=> Guanosine 3',5'-bis(diphosphate). Guanosine 3'-diphosphate 5'-triphosphate + H2O <=> Guanosine 3',5'-bis(diphosphate) + Orthophosphate (R03409, EC 3.6.1.11, 3.6.1.40). Catalysed by exopolyphosphatase / guanosine-5'-triphosphate,3'-diphosphate pyrophosphatase: ppx (electrica_01311), gppA (electrica_04907).
  Guanosine 3',5'-bis(diphosphate) <=> GDP. Guanosine 3',5'-bis(diphosphate) + H2O <=> GDP + Diphosphate (R00336, EC 3.1.7.2). Catalysed by GTP diphosphokinase / guanosine-3',5'-bis(diphosphate) 3'-diphosphatase: spoT.
  GDP <=> GTP. GTP + Pyruvate <=> GDP + Phosphoenolpyruvate (R00430, EC 2.7.1.40). Catalysed by pyruvate kinase: pykA, pykF.
  GTP <=> 3',5'-Cyclic GMP. GTP <=> 3',5'-Cyclic GMP + Diphosphate (R00434, EC 4.6.1.1). Catalysed by adenylate cyclase, class 1: cyaA (electrica_04883).
  GMP <=> Guanosine. ATP + Guanosine <=> ADP + GMP (R01228, EC 2.7.1.73). Catalysed by inosine kinase: gsk (electrica_03858).
  Guanine <=> GMP. GMP + Diphosphate <=> Guanine + 5-Phospho-alpha-D-ribose 1-diphosphate (R01229, EC 2.4.2.22, 2.4.2.8). Catalysed by hypoxanthine phosphoribosyltransferase: hpt (electrica_04204); xanthine phosphoribosyltransferase: gpt (electrica_04092).
  Xanthine <=> Xanthosine 5'-phosphate. Xanthosine 5'-phosphate + Diphosphate <=> Xanthine + 5-Phospho-alpha-D-ribose 1-diphosphate (R02142, EC 2.4.2.22, 2.4.2.8). Catalysed by hypoxanthine phosphoribosyltransferase: hpt; xanthine phosphoribosyltransferase: gpt.
  Xanthosine 5'-phosphate <=> Xanthosine. Xanthosine 5'-phosphate + H2O <=> Xanthosine + Orthophosphate (R02719, EC 3.1.3.5). Catalysed by 5'-nucleotidase: nagD; 5'/3'-nucleotidase: surE_1, surE_2; 5'-nucleotidase / UDP-sugar diphosphatase: yfkN.
  Xanthosine <=> Xanthine. Xanthosine + Orthophosphate <=> Xanthine + alpha-D-Ribose 1-phosphate (R02297, EC 2.4.2.1). Catalysed by purine-nucleoside phosphorylase: deoD; purine/pyrimidine-nucleoside phosphorylase: electrica_03996.
  dGTP <=> dGMP. dGTP + H2O <=> dGMP + Diphosphate (R01855, EC 3.6.1.-). Catalysed by XTP/dITP diphosphohydrolase: rdgB (electrica_00739).
  dGTP <=> Deoxyguanosine. dGTP + H2O <=> Deoxyguanosine + Triphosphate (R01856, EC 3.1.5.1). Catalysed by dGTPase: dgt (electrica_04172).
  Deoxyguanosine <=> dGMP. dGMP + H2O <=> Deoxyguanosine + Orthophosphate (R01968, EC 3.1.3.5, 3.1.3.89). Catalysed by 5'-nucleotidase: nagD; 5'/3'-nucleotidase: surE_1, surE_2; 5'-deoxynucleotidase: yfbR (electrica_01466); 5'-nucleotidase / UDP-sugar diphosphatase: yfkN.
  Deoxyguanosine <=> Guanine. Deoxyguanosine + Orthophosphate <=> Guanine + 2-Deoxy-D-ribose 1-phosphate (R01969, EC 2.4.2.1). Catalysed by purine-nucleoside phosphorylase: deoD.
  GTP <=> dGTP. GTP + Formate <=> dGTP + CO2 + H2O (R11633, EC 1.1.98.6). Catalysed by ribonucleoside-triphosphate reductase (formate): nrdD (electrica_04561).
  Dihydrofolate <=> Folate. Dihydrofolate + NAD+ <=> Folate + NADH + H+ (R02235, EC 1.5.1.3). Catalysed by dihydrofolate reductase: folA.
  Folate <=> Tetrahydrofolate. Tetrahydrofolate + 2 NAD+ <=> Folate + 2 NADH + 2 H+ (R00937, EC 1.5.1.3). Catalysed by dihydrofolate reductase: folA.
  Tetrahydrofolate <=> 10-Formyltetrahydrofolate. 10-Formyltetrahydrofolate + H2O <=> Formate + Tetrahydrofolate (R00944, EC 3.5.1.10). Catalysed by formyltetrahydrofolate deformylase: purU (electrica_02060).
  Folinic acid <=> 5,10-Methenyltetrahydrofolate. ATP + Folinic acid + H+ <=> ADP + Orthophosphate + 5,10-Methenyltetrahydrofolate (R02301, EC 6.3.3.2). Catalysed by 5-formyltetrahydrofolate cyclo-ligase: electrica_00767.
  Tetrahydrofolate <=> 10-Formyltetrahydrofolate. L-Methionyl-tRNA + 10-Formyltetrahydrofolate <=> Tetrahydrofolate + N-Formylmethionyl-tRNA (R03940, EC 2.1.2.9). Catalysed by methionyl-tRNA formyltransferase: fmt (electrica_00418).
  Tetrahydrofolate <=> 5,10-Methenyltetrahydrofolate. 5'-Phosphoribosylglycinamide + 5,10-Methenyltetrahydrofolate + H2O <=> 5'-Phosphoribosyl-N-formylglycinamide + Tetrahydrofolate (R04326, EC 2.1.2.2). Catalysed by phosphoribosylglycinamide formyltransferase 1: purN.
  Folate <=> Tetrahydrofolate. Tetrahydrofolate + 2 NADP+ <=> Folate + 2 NADPH + 2 H+ (R00940, EC 1.5.1.3). Catalysed by dihydrofolate reductase: folA.
  Dihydrofolate <=> Folate. Dihydrofolate + NADP+ <=> Folate + NADPH + H+ (R02236, EC 1.5.1.3). Catalysed by dihydrofolate reductase: folA.
  Thiosulfate <=> Sulfite. Thiosulfate + Cyanide ion <=> Sulfite + Thiocyanate (R01931, EC 2.8.1.1). Catalysed by thiosulfate/3-mercaptopyruvate sulfurtransferase: sseA; thiosulfate sulfurtransferase: glpE (electrica_00312); thiosulfate sulfurtransferase: pspE (electrica_04461).
  P1,P4-Bis(5'-adenosyl)tetraphosphate <=> ADP. P1,P4-Bis(5'-adenosyl)tetraphosphate + H2O <=> 2 ADP (R00125, EC 3.6.1.41). Catalysed by bis(5'-nucleosyl)-tetraphosphatase (symmetrical): apaH (electrica_04289).
  AMP <=> Adenine. AMP + H2O <=> Adenine + D-Ribose 5-phosphate (R00182, EC 3.2.2.4). Catalysed by AMP nucleosidase: amn (electrica_01743); pyrimidine/purine-5'-nucleotide nucleosidase: ygdH (electrica_00920).
  Adenosine <=> Adenine. Adenosine + Orthophosphate <=> Adenine + alpha-D-Ribose 1-phosphate (R01561, EC 2.4.2.1). Catalysed by purine-nucleoside phosphorylase: deoD; purine-nucleoside/S-methyl-5'-thioadenosine phosphorylase / adenosine deaminase: yfiH_1, yfiH_2; purine/pyrimidine-nucleoside phosphorylase: electrica_03996.
  AMP <=> Adenine. AMP + Diphosphate <=> Adenine + 5-Phospho-alpha-D-ribose 1-diphosphate (R00190, EC 2.4.2.7). Catalysed by adenine phosphoribosyltransferase: apt (electrica_03866).
  ATP <=> AMP. ATP + H2O <=> AMP + Diphosphate (R00087, EC 3.6.1.9). Catalysed by nucleoside triphosphate diphosphatase: mazG.
  ATP <=> 3',5'-Cyclic AMP. ATP <=> 3',5'-Cyclic AMP + Diphosphate (R00089, EC 4.6.1.1). Catalysed by adenylate cyclase, class 1: cyaA.
  3',5'-Cyclic AMP <=> AMP. 3',5'-Cyclic AMP + H2O <=> AMP (R00191, EC 3.1.4.53). Catalysed by 3',5'-cyclic-AMP phosphodiesterase: cpdA_1 (electrica_00641), cpdA_2 (electrica_04522).
  dATP <=> dADP. dATP + Pyruvate <=> dADP + Phosphoenolpyruvate (R01138, EC 2.7.1.40). Catalysed by pyruvate kinase: pykA, pykF.
  dADP <=> dAMP. ATP + dAMP <=> ADP + dADP (R01547, EC 2.7.4.3). Catalysed by adenylate kinase: adk.
  dAMP <=> Deoxyadenosine. dAMP + H2O <=> Deoxyadenosine + Orthophosphate (R02088, EC 3.1.3.5, 3.1.3.89). Catalysed by 5'-nucleotidase: nagD; 5'/3'-nucleotidase: surE_1, surE_2; 5'-deoxynucleotidase: yfbR; 5'-nucleotidase / UDP-sugar diphosphatase: yfkN.
  Deoxyadenosine <=> Deoxyinosine. Deoxyadenosine + H2O <=> Deoxyinosine + Ammonia (R02556, EC 3.5.4.4). Catalysed by adenosine deaminase: electrica_02294.
  Deoxyadenosine <=> Adenine. Deoxyadenosine + Orthophosphate <=> Adenine + 2-Deoxy-D-ribose 1-phosphate (R02557, EC 2.4.2.1). Catalysed by purine-nucleoside phosphorylase: deoD.
  ATP <=> dATP. ATP + Formate <=> dATP + CO2 + H2O (R11634, EC 1.1.98.6). Catalysed by ribonucleoside-triphosphate reductase (formate): nrdD.
  Methanesulfonic acid <=> Sulfite. Methanesulfonic acid + Reduced FMN + Oxygen <=> FMN + Sulfite + H2O + Formaldehyde (R10206, EC 1.14.14.34, 1.14.14.5). Catalysed by FMN reductase: ssuE (electrica_03347); alkanesulfonate monooxygenase: msuD (electrica_00909), ssuD (electrica_03349).
  Dimethyl sulfide <=> Dimethyl sulfoxide. Dimethyl sulfide + Menaquinone + H2O <=> Dimethyl sulfoxide + Menaquinol (R09501, EC 1.8.5.3). Catalysed by anaerobic dimethyl sulfoxide reductase subunit A: dmsA (electrica_03391); anaerobic dimethyl sulfoxide reductase subunit B: dmsB_1 (electrica_03389); anaerobic dimethyl sulfoxide reductase subunit C: dmsC (electrica_03388).
  L-Methionine <=> L-Methionine S-oxide. L-Methionine + Thioredoxin disulfide + H2O <=> L-Methionine S-oxide + Thioredoxin (R02025, EC 1.8.4.14). Catalysed by L-methionine (R)-S-oxide reductase: msrC (electrica_01895).
  Cob(I)yrinate a,c diamide <=> Adenosyl cobyrinate a,c diamide. Cob(I)yrinate a,c diamide + ATP <=> Adenosyl cobyrinate a,c diamide + Triphosphate (R05220, EC 2.5.1.17). Catalysed by cob(I)alamin adenosyltransferase: btuR.
  1-(5'-Phosphoribosyl)-5-amino-4-imidazolecarboxamide <=> 5-Amino-4-imidazolecarboxyamide. 1-(5'-Phosphoribosyl)-5-amino-4-imidazolecarboxamide + Diphosphate <=> 5-Amino-4-imidazolecarboxyamide + 5-Phospho-alpha-D-ribose 1-diphosphate (R04378, EC 2.4.2.7). Catalysed by adenine phosphoribosyltransferase: apt.
  IMP <=> Inosine. ATP + Inosine <=> ADP + IMP (R01131, EC 2.7.1.73). Catalysed by inosine kinase: gsk.
  Hypoxanthine <=> Adenine. Adenine + H2O <=> Hypoxanthine + Ammonia (R01244, EC 3.5.4.2). Catalysed by adenine deaminase: ade2 (electrica_01598).
  Hypoxanthine <=> Deoxyinosine. Deoxyinosine + Orthophosphate <=> Hypoxanthine + 2-Deoxy-D-ribose 1-phosphate (R02748, EC 2.4.2.1). Catalysed by purine-nucleoside phosphorylase: deoD.
  IMP <=> Hypoxanthine. IMP + Diphosphate <=> Hypoxanthine + 5-Phospho-alpha-D-ribose 1-diphosphate (R01132, EC 2.4.2.8). Catalysed by hypoxanthine phosphoribosyltransferase: hpt.
  IMP <=> GMP. IMP + Ammonia + NADP+ <=> GMP + NADPH + H+ (R01134, EC 1.7.1.7). Catalysed by GMP reductase: guaC (electrica_04229).
  Dimethylallyl diphosphate <=> tRNA containing 6-isopentenyladenosine. Dimethylallyl diphosphate + tRNA adenine <=> Diphosphate + tRNA containing 6-isopentenyladenosine (R01122, EC 2.5.1.75). Catalysed by tRNA dimethylallyltransferase: miaA (electrica_04636).
  3-Methyl-2-oxobutanoic acid <=> L-Valine. L-Valine + Pyruvate <=> 3-Methyl-2-oxobutanoic acid + L-Alanine (R01215, EC 2.6.1.66). Catalysed by valine--pyruvate aminotransferase: avtA (electrica_00169); alanine-synthesizing transaminase: alaA.
  2-Oxobutanoate <=> Propanoyl-CoA. 2-Oxobutanoate + CoA <=> Propanoyl-CoA + Formate (R06987, EC 2.3.1.54). Catalysed by formate C-acetyltransferase: pflB.
  alpha-D-Glucose <=> D-Fructose (R00878, EC 5.3.1.5). Catalysed by xylose isomerase: xylA_1 (electrica_00176), xylA_2 (electrica_00795), xylA_4 (electrica_04468).
